A KEGG organism pathway
Organism: Faecalibacillus intestinalis (Prokaryotes > Bacteria > other Bacillota > Faecalibacillus) (part 2 of 2)
The steps and any description are KEGG's general ones. This genome's genes are matched to them by orthology.

Further reactions:
* cis-beta-D-Glucosyl-2-hydroxycinnamate <=> cis-2-Hydroxycinnamate. cis-beta-D-Glucosyl-2-hydroxycinnamate + H2O <=> cis-2-Hydroxycinnamate + D-Glucose (R04998, EC 3.2.1.21). Catalysed by beta-glucosidase: Fi14EGH31_21890.
* Malonyl-CoA <=> Dodecanoyl-[acyl-carrier protein]. Malonyl-CoA + Acetyl-CoA <=> Dodecanoyl-[acyl-carrier protein] (R11671). Catalysed by 3-oxoacyl-[acyl-carrier protein] reductase: fabG_1 (Fi14EGH31_06550), fabG_2 (Fi14EGH31_15790); [acyl-carrier-protein] S-malonyltransferase: fabD.
* Oxaloacetate <=> Phosphoenolpyruvate. ATP + Oxaloacetate <=> ADP + Phosphoenolpyruvate + CO2 (R00341, EC 4.1.1.49). Catalysed by phosphoenolpyruvate carboxykinase (ATP): pckA1 (Fi14EGH31_05660).
* Pyruvate <=> Phosphoenolpyruvate. ATP + Pyruvate <=> ADP + Phosphoenolpyruvate (R00200, EC 2.7.1.40). Catalysed by pyruvate kinase: pyk_1 (Fi14EGH31_09030), pyk_2 (Fi14EGH31_19820).
* Pyruvate <=> Acetyl-CoA. 2 Reduced ferredoxin + Acetyl-CoA + CO2 + 2 H+ <=> 2 Oxidized ferredoxin + Pyruvate + CoA (R01196, EC 1.2.7.1). Catalysed by pyruvate-ferredoxin/flavodoxin oxidoreductase: Fi14EGH31_16960.
* L-Tyrosine <=> 3-(4-Hydroxyphenyl)pyruvate. L-Tyrosine + 2-Oxoglutarate <=> 3-(4-Hydroxyphenyl)pyruvate + L-Glutamate (R00734, EC 2.6.1.9). Catalysed by histidinol-phosphate aminotransferase: hisC.
* Dimethylallyl diphosphate <=> tRNA containing 6-isopentenyladenosine. Dimethylallyl diphosphate + tRNA adenine <=> Diphosphate + tRNA containing 6-isopentenyladenosine (R01122, EC 2.5.1.75). Catalysed by tRNA dimethylallyltransferase: miaA (Fi14EGH31_06070).
* Dimethylallyl diphosphate <=> 1-Hydroxy-2-methyl-2-butenyl 4-diphosphate. Dimethylallyl diphosphate + 2 Oxidized ferredoxin + H2O <=> 1-Hydroxy-2-methyl-2-butenyl 4-diphosphate + 2 Reduced ferredoxin + 2 H+ (R08210, EC 1.17.7.4). Catalysed by 4-hydroxy-3-methylbut-2-en-1-yl diphosphate reductase: ispH.
* Menaquinone <=> Menaquinol. Menaquinone + H+ + NADH <=> Menaquinol + NAD+ (R02964, EC 1.6.5.2). Catalysed by NAD(P)H dehydrogenase (quinone): Fi14EGH31_08060, Fi14EGH31_08850.
* Phylloquinol <=> Phylloquinone. Phylloquinone + NADH + H+ <=> Phylloquinol + NAD+ (R03816, EC 1.6.5.2). Catalysed by NAD(P)H dehydrogenase (quinone): Fi14EGH31_08060, Fi14EGH31_08850.
* L-Glutamate <=> 2-Oxoglutarate. 2 L-Glutamate + NADP+ <=> L-Glutamine + 2-Oxoglutarate + NADPH + H+ (R00114, EC 1.4.1.13). Catalysed by glutamate synthase (NADPH) large chain: Fi14EGH31_05110; glutamate synthase (NADPH) small chain: gltD (Fi14EGH31_05120), Fi14EGH31_26150.
* L-Glutamate <=> L-Glutamyl 5-phosphate. ATP + L-Glutamate <=> ADP + L-Glutamyl 5-phosphate (R00239, EC 2.7.2.11). Catalysed by glutamate 5-kinase: proB (Fi14EGH31_12470).
* L-Glutamate <=> N-Acetyl-L-glutamate. Acetyl-CoA + L-Glutamate <=> CoA + N-Acetyl-L-glutamate (R00259, EC 2.3.1.1). Catalysed by glutamate N-acetyltransferase / amino-acid N-acetyltransferase: argJ (Fi14EGH31_19190).
* N-Acetyl-L-glutamate <=> N-Acetyl-L-glutamate 5-phosphate. ATP + N-Acetyl-L-glutamate <=> ADP + N-Acetyl-L-glutamate 5-phosphate (R02649, EC 2.7.2.8). Catalysed by acetylglutamate kinase: argB (Fi14EGH31_19180).
* 3-Phospho-D-glycerate <=> 3-Phospho-D-glyceroyl phosphate. ATP + 3-Phospho-D-glycerate <=> ADP + 3-Phospho-D-glyceroyl phosphate (R01512, EC 2.7.2.3). Catalysed by phosphoglycerate kinase: pgk (Fi14EGH31_04570).
* 3-Phospho-D-glycerate <=> 3-Phosphonooxypyruvate. 3-Phospho-D-glycerate + NAD+ <=> 3-Phosphonooxypyruvate + NADH + H+ (R01513, EC 1.1.1.95). Catalysed by D-3-phosphoglycerate dehydrogenase / 2-oxoglutarate reductase: Fi14EGH31_05260.
* L-Serine <=> Pyruvate. L-Serine <=> Pyruvate + Ammonia (R00220, EC 4.3.1.17, 4.3.1.19). Catalysed by L-serine dehydratase: Fi14EGH31_08640; threonine dehydratase: Fi14EGH31_24750.
* O-Phospho-L-serine <=> 3-Phosphonooxypyruvate. O-Phospho-L-serine + 2-Oxoglutarate <=> 3-Phosphonooxypyruvate + L-Glutamate (R04173, EC 2.6.1.52). Catalysed by phosphoserine aminotransferase: Fi14EGH31_05250.
* L-Cystathionine <=> L-Homocysteine. L-Cystathionine + H2O <=> L-Homocysteine + Ammonia + Pyruvate (R01286, EC 4.4.1.13). Catalysed by cysteine-S-conjugate beta-lyase: cblA2 (Fi14EGH31_21480), Fi14EGH31_27010, malY (Fi14EGH31_27120).
* L-Homocysteine <=> L-Methionine. 5-Methyltetrahydrofolate + L-Homocysteine <=> Tetrahydrofolate + L-Methionine (R00946, EC 2.1.1.13). Catalysed by 5-methyltetrahydrofolate--homocysteine methyltransferase: metH (Fi14EGH31_18000).
* 2-(2'-Methylthio)ethylmalic acid <=> 3-(2'-Methylthio)ethylmalic acid (R08620, EC 4.2.1.170). Catalysed by 3-isopropylmalate/(R)-2-methylmalate dehydratase large subunit: leuC.
* 2-Oxo-5-methylthiopentanoic acid <=> Homomethionine. 2-Oxo-5-methylthiopentanoic acid + L-Amino acid <=> Homomethionine + 2-Oxo acid (R08622, EC 2.6.1.-). Catalysed by branched-chain amino acid aminotransferase: ilvE.
* D-Glycerate <=> 2-Phospho-D-glycerate. D-Glycerate + ATP <=> 2-Phospho-D-glycerate + ADP (R08572, EC 2.7.1.165). Catalysed by glycerate 2-kinase: Fi14EGH31_19490.
* 2-Phospho-D-glycerate <=> Phosphoenolpyruvate. 2-Phospho-D-glycerate <=> Phosphoenolpyruvate + H2O (R00658, EC 4.2.1.11). Catalysed by enolase 1/2/3: eno (Fi14EGH31_16420).
* 2-Phospho-D-glycerate <=> 3-Phospho-D-glycerate (R01518, EC 5.4.2.12). Catalysed by 2,3-bisphosphoglycerate-independent phosphoglycerate mutase: gpmI (Fi14EGH31_06150).
* Ammonia <=> L-Glutamine. L-Glutamine + H2O <=> L-Glutamate + Ammonia (R00256, EC 6.3.5.5). Catalysed by carbamoyl-phosphate synthase large subunit: carB1, Fi14EGH31_26060; carbamoyl-phosphate synthase small subunit: carA.
* L-Proline <=> (S)-1-Pyrroline-5-carboxylate. L-Proline + NAD+ <=> (S)-1-Pyrroline-5-carboxylate + NADH + H+ (R01248, EC 1.5.1.2). Catalysed by pyrroline-5-carboxylate reductase: proC1 (Fi14EGH31_21350).
* L-Proline <=> (S)-1-Pyrroline-5-carboxylate. L-Proline + NADP+ <=> (S)-1-Pyrroline-5-carboxylate + NADPH + H+ (R01251, EC 1.5.1.2). Catalysed by pyrroline-5-carboxylate reductase: proC1.
* CDP-diacylglycerol <=> Phosphatidylserine. CDP-diacylglycerol + L-Serine <=> CMP + Phosphatidylserine (R01800, EC 2.7.8.8). Catalysed by CDP-diacylglycerol---serine O-phosphatidyltransferase: Fi14EGH31_00770.
* Phosphatidylserine <=> Phosphatidylethanolamine. Phosphatidylserine <=> Phosphatidylethanolamine + CO2 (R02055, EC 4.1.1.65). Catalysed by phosphatidylserine decarboxylase: psd2 (Fi14EGH31_00780).
* Phosphatidate <=> CDP-diacylglycerol. CTP + Phosphatidate <=> Diphosphate + CDP-diacylglycerol (R01799, EC 2.7.7.41). Catalysed by phosphatidate cytidylyltransferase: cdsA (Fi14EGH31_15530).
* Phosphatidate <=> 1-Acyl-sn-glycerol 3-phosphate. Phosphatidate + CoA <=> 1-Acyl-sn-glycerol 3-phosphate + Acyl-CoA (R02241, EC 2.3.1.51). Catalysed by 1-acyl-sn-glycerol-3-phosphate acyltransferase: Fi14EGH31_07360.
* 1,2-Diacyl-sn-glycerol <=> Phosphatidate. ATP + 1,2-Diacyl-sn-glycerol <=> ADP + Phosphatidate (R02240, EC 2.7.1.107). Catalysed by diacylglycerol kinase (ATP): Fi14EGH31_23760.
* L-Glutamate 5-semialdehyde <=> L-Glutamyl 5-phosphate. L-Glutamate 5-semialdehyde + Orthophosphate + NADP+ <=> L-Glutamyl 5-phosphate + NADPH + H+ (R03313, EC 1.2.1.41). Catalysed by glutamate-5-semialdehyde dehydrogenase: proA (Fi14EGH31_12480).
* N-Acetyl-L-glutamate 5-semialdehyde <=> N-Acetyl-L-glutamate 5-phosphate. N-Acetyl-L-glutamate 5-semialdehyde + Orthophosphate + NADP+ <=> N-Acetyl-L-glutamate 5-phosphate + NADPH + H+ (R03443, EC 1.2.1.38). Catalysed by N-acetyl-gamma-glutamyl-phosphate reductase: argC (Fi14EGH31_19200).
* sn-Glycerol 3-phosphate <=> Glycerone phosphate. sn-Glycerol 3-phosphate + NAD+ <=> Glycerone phosphate + NADH + H+ (R00842, EC 1.1.1.94). Catalysed by glycerol-3-phosphate dehydrogenase (NAD(P)+): Fi14EGH31_06210.
* sn-Glycerol 3-phosphate <=> Glycerone phosphate. sn-Glycerol 3-phosphate + NADP+ <=> Glycerone phosphate + NADPH + H+ (R00844, EC 1.1.1.94). Catalysed by glycerol-3-phosphate dehydrogenase (NAD(P)+): Fi14EGH31_06210.
* sn-Glycerol 3-phosphate <=> 1-Acyl-sn-glycerol 3-phosphate. Acyl phosphate + sn-Glycerol 3-phosphate <=> 1-Acyl-sn-glycerol 3-phosphate + Orthophosphate (R12241, EC 2.3.1.275). Catalysed by acyl phosphate:glycerol-3-phosphate acyltransferase: plsY (Fi14EGH31_14860).
* D-Ribulose 5-phosphate <=> D-Xylulose 5-phosphate (R01529, EC 5.1.3.1). Catalysed by ribulose-phosphate 3-epimerase: rpe_1 (Fi14EGH31_02520), Fi14EGH31_02880, rpe_2 (Fi14EGH31_23030).
* D-Fructose 6-phosphate <=> D-Fructose 1,6-bisphosphate. ATP + D-Fructose 6-phosphate <=> ADP + D-Fructose 1,6-bisphosphate (R00756, EC 2.7.1.11). Catalysed by 6-phosphofructokinase 1: pfkA_1 (Fi14EGH31_06180), pfkA_3 (Fi14EGH31_19830); ATP-dependent phosphofructokinase / diphosphate-dependent phosphofructokinase: pfp (Fi14EGH31_07950), pfkA_2 (Fi14EGH31_12200), pfkA3 (Fi14EGH31_21560).
* D-Fructose 1,6-bisphosphate <=> Glycerone phosphate + D-Glyceraldehyde 3-phosphate (R01068, EC 4.1.2.13). Catalysed by fructose-bisphosphate aldolase, class II: Fi14EGH31_27000.
* D-Glyceraldehyde 3-phosphate <=> Glycerone phosphate (R01015, EC 5.3.1.1). Catalysed by triosephosphate isomerase (TIM): tpi (Fi14EGH31_04580).
* D-Glyceraldehyde 3-phosphate <=> 3-Phospho-D-glyceroyl phosphate. D-Glyceraldehyde 3-phosphate + Orthophosphate + NAD+ <=> 3-Phospho-D-glyceroyl phosphate + NADH + H+ (R01061, EC 1.2.1.12). Catalysed by glyceraldehyde 3-phosphate dehydrogenase (phosphorylating): gapA (Fi14EGH31_24710).
* D-Glyceraldehyde 3-phosphate + D-Fructose 6-phosphate <=> D-Erythrose 4-phosphate + D-Xylulose 5-phosphate. D-Fructose 6-phosphate + D-Glyceraldehyde 3-phosphate <=> D-Erythrose 4-phosphate + D-Xylulose 5-phosphate (R01067, EC 2.2.1.1). Catalysed by transketolase: tkt (Fi14EGH31_14820).
* D-Glyceraldehyde 3-phosphate + Sedoheptulose 7-phosphate <=> D-Xylulose 5-phosphate + D-Ribose 5-phosphate. Sedoheptulose 7-phosphate + D-Glyceraldehyde 3-phosphate <=> D-Ribose 5-phosphate + D-Xylulose 5-phosphate (R01641, EC 2.2.1.1). Catalysed by transketolase: tkt.
* D-Ribose 5-phosphate <=> 5-Phospho-alpha-D-ribose 1-diphosphate. ATP + D-Ribose 5-phosphate <=> AMP + 5-Phospho-alpha-D-ribose 1-diphosphate (R01049, EC 2.7.6.1). Catalysed by ribose-phosphate pyrophosphokinase: prs (Fi14EGH31_00340).
* D-Ribose 5-phosphate <=> D-Ribulose 5-phosphate (R01056, EC 5.3.1.6). Catalysed by ribose 5-phosphate isomerase B: Fi14EGH31_02890, rpiB_2 (Fi14EGH31_26420).
* D-Fructose 6-phosphate <=> D-Fructose 1,6-bisphosphate. Diphosphate + D-Fructose 6-phosphate <=> Orthophosphate + D-Fructose 1,6-bisphosphate (R00764, EC 2.7.1.90). Catalysed by ATP-dependent phosphofructokinase / diphosphate-dependent phosphofructokinase: pfp, pfkA_2, pfkA3.
* Indole <=> L-Tryptophan. L-Serine + Indole <=> L-Tryptophan + H2O (R00674, EC 4.2.1.20). Catalysed by tryptophan synthase alpha chain: trpA; tryptophan synthase beta chain: trpB.
* 2,3,4,5-Tetrahydrodipicolinate <=> N-Acetyl-L-2-amino-6-oxopimelate. 2,3,4,5-Tetrahydrodipicolinate + Acetyl-CoA + H2O <=> N-Acetyl-L-2-amino-6-oxopimelate + CoA (R04364, EC 2.3.1.89). Catalysed by tetrahydrodipicolinate N-acetyltransferase: dapH (Fi14EGH31_08880).
* Prephenate <=> 3-(4-Hydroxyphenyl)pyruvate. Prephenate + NAD+ <=> 3-(4-Hydroxyphenyl)pyruvate + CO2 + NADH + H+ (R01728, EC 1.3.1.12). Catalysed by prephenate dehydrogenase: tyrC (Fi14EGH31_16820).
* Isocitrate <=> 2-Oxoglutarate. Isocitrate + NAD+ <=> 2-Oxoglutarate + CO2 + NADH + H+ (R00709, EC 1.1.1.41). Catalysed by isocitrate dehydrogenase (NAD+): Fi14EGH31_02360.
* (S)-Malate <=> Fumarate. (S)-Malate <=> Fumarate + H2O (R01082, EC 4.2.1.2). Catalysed by fumarate hydratase subunit alpha: fumA (Fi14EGH31_02920); fumarate hydratase subunit beta: Fi14EGH31_02930.
* D-Glucose 1-phosphate <=> alpha-D-Glucose 6-phosphate (R00959, EC 5.4.2.2). Catalysed by phosphoglucomutase: Fi14EGH31_22620.
* alpha-D-Glucose 6-phosphate <=> beta-D-Glucose 6-phosphate (R02739, EC 5.3.1.9). Catalysed by glucose-6-phosphate isomerase: pgi (Fi14EGH31_10710).
* D-Glucono-1,5-lactone 6-phosphate <=> 6-Phospho-D-gluconate. D-Glucono-1,5-lactone 6-phosphate + H2O <=> 6-Phospho-D-gluconate (R02035, EC 3.1.1.31). Catalysed by 6-phosphogluconolactonase: ybhE (Fi14EGH31_11970), Fi14EGH31_25940.
* alpha-D-Glucose 6-phosphate <=> beta-D-Fructose 6-phosphate (R02740, EC 5.3.1.9). Catalysed by glucose-6-phosphate isomerase: pgi.
* alpha-D-Glucose 6-phosphate <=> D-Fructose 6-phosphate (R13199, EC 5.3.1.9). Catalysed by glucose-6-phosphate isomerase: pgi.
* D-Glucose 1-phosphate <=> D-Glucose 6-phosphate (R08639, EC 5.4.2.2). Catalysed by phosphoglucomutase: Fi14EGH31_22620.
* D-Glucose 6-phosphate <=> D-Glucose. ATP + D-Glucose <=> ADP + D-Glucose 6-phosphate (R00299, EC 2.7.1.2). Catalysed by glucokinase: glcK (Fi14EGH31_11890).
* D-Glucose 6-phosphate <=> D-Fructose 6-phosphate (R00771, EC 5.3.1.9). Catalysed by glucose-6-phosphate isomerase: pgi.
* Starch <=> D-Glucose 1-phosphate. Starch + Orthophosphate <=> Amylose + D-Glucose 1-phosphate (R02111, EC 2.4.1.1). Catalysed by glycogen phosphorylase: Fi14EGH31_05690; 4-alpha-glucanotransferase: malA (Fi14EGH31_20880); pullulanase: pulA (Fi14EGH31_20250).
* Starch <=> Maltose + Dextrin. Starch <=> Dextrin + Maltose (R02112, EC 3.2.1.1, 3.2.1.133). Catalysed by alpha-amylase: Fi14EGH31_18480; cyclomaltodextrinase / maltogenic alpha-amylase / neopullulanase: Fi14EGH31_19770.
* Maltodextrin <=> Maltose. Maltodextrin + H2O <=> Maltose (R11262, EC 3.2.1.1, 3.2.1.133). Catalysed by alpha-amylase: Fi14EGH31_18480; cyclomaltodextrinase / maltogenic alpha-amylase / neopullulanase: Fi14EGH31_19770.
* L-Homoserine <=> O-Succinyl-L-homoserine. Succinyl-CoA + L-Homoserine <=> CoA + O-Succinyl-L-homoserine (R01777, EC 2.3.1.46). Catalysed by homoserine O-succinyltransferase/O-acetyltransferase: metA (Fi14EGH31_19560).
* L-Threonine <=> Glycine. L-Threonine <=> Glycine + Acetaldehyde (R00751, EC 4.1.2.48). Catalysed by threonine aldolase: Fi14EGH31_05070.
* L-Threonine <=> 2-Oxobutanoate. L-Threonine <=> 2-Oxobutanoate + Ammonia (R00996, EC 4.3.1.19). Catalysed by threonine dehydratase: Fi14EGH31_24750.
* Penicillin <=> 6-Aminopenicillanate. Penicillin + H2O <=> Carboxylate + 6-Aminopenicillanate (R02170, EC 3.5.1.11). Catalysed by penicillin V amidase: Fi14EGH31_09040.
* Aminofructose 6-phosphate <=> Iminoerythrose 4-phosphate. Aminofructose 6-phosphate + D-Ribose 5-phosphate <=> Iminoerythrose 4-phosphate + Sedoheptulose 7-phosphate (R06590, EC 2.2.1.1). Catalysed by transketolase: tkt.
* AMP <=> ADP. ATP + AMP <=> 2 ADP (R00127, EC 2.7.4.3). Catalysed by adenylate kinase: adk (Fi14EGH31_14520).
* IMP <=> 1-(5'-Phosphoribosyl)-5-formamido-4-imidazolecarboxamide. IMP + H2O <=> 1-(5'-Phosphoribosyl)-5-formamido-4-imidazolecarboxamide (R01127, EC 3.5.4.10). Catalysed by phosphoribosylaminoimidazolecarboxamide formyltransferase / IMP cyclohydrolase: purH (Fi14EGH31_16200).
* IMP <=> Xanthosine 5'-phosphate. IMP + NAD+ + H2O <=> Xanthosine 5'-phosphate + NADH + H+ (R01130, EC 1.1.1.205). Catalysed by IMP dehydrogenase: Fi14EGH31_06030.
* Xanthosine 5'-phosphate <=> Xanthine. Xanthosine 5'-phosphate + Diphosphate <=> Xanthine + 5-Phospho-alpha-D-ribose 1-diphosphate (R02142, EC 2.4.2.22, 2.4.2.8). Catalysed by hypoxanthine phosphoribosyltransferase: hpt (Fi14EGH31_01210); xanthine phosphoribosyltransferase: xpt (Fi14EGH31_15750).
* Xanthosine <=> Xanthine. Xanthosine + Orthophosphate <=> Xanthine + alpha-D-Ribose 1-phosphate (R02297, EC 2.4.2.1). Catalysed by purine-nucleoside phosphorylase: deoD (Fi14EGH31_03160).
* L-Asparagine <=> L-Aspartate. ATP + L-Aspartate + Ammonia <=> AMP + Diphosphate + L-Asparagine (R00483, EC 6.3.1.1). Catalysed by aspartate--ammonia ligase: asnA (Fi14EGH31_12460).
* L-Asparagine <=> L-Aspartate. L-Asparagine + H2O <=> L-Aspartate + Ammonia (R00485, EC 3.5.1.1). Catalysed by L-asparaginase: ansB (Fi14EGH31_18530).
* L-Asparagine <=> L-Aspartate. ATP + L-Aspartate + L-Glutamine + H2O <=> AMP + Diphosphate + L-Asparagine + L-Glutamate (R00578, EC 6.3.5.4). Catalysed by asparagine synthase (glutamine-hydrolysing): asnO (Fi14EGH31_03110), asnB (Fi14EGH31_24770).
* Ethanol <=> Acetaldehyde. Ethanol + NAD+ <=> Acetaldehyde + NADH + H+ (R00754, EC 1.1.1.1). Catalysed by acetaldehyde dehydrogenase / alcohol dehydrogenase: adhE (Fi14EGH31_24850).
* 5-Phosphoribosylamine <=> 5-Phospho-alpha-D-ribose 1-diphosphate. 5-Phosphoribosylamine + Diphosphate + L-Glutamate <=> L-Glutamine + 5-Phospho-alpha-D-ribose 1-diphosphate + H2O (R01072, EC 2.4.2.14). Catalysed by amidophosphoribosyltransferase: Fi14EGH31_06930, purF (Fi14EGH31_15030).
* L-Leucine <=> 4-Methyl-2-oxopentanoate. L-Leucine + 2-Oxoglutarate <=> 4-Methyl-2-oxopentanoate + L-Glutamate (R01090, EC 2.6.1.42). Catalysed by branched-chain amino acid aminotransferase: ilvE.
* alpha-D-Glucose <=> beta-D-Glucose (R01602, EC 5.1.3.3). Catalysed by aldose 1-epimerase: Fi14EGH31_18910.
* beta-D-Glucose <=> beta-D-Glucose 6-phosphate. ATP + beta-D-Glucose <=> ADP + beta-D-Glucose 6-phosphate (R01600, EC 2.7.1.2). Catalysed by glucokinase: glcK.
* Apo-[acyl-carrier protein] <=> Acyl-carrier protein. CoA + Apo-[acyl-carrier protein] <=> Adenosine 3',5'-bisphosphate + Acyl-carrier protein (R01625, EC 2.7.8.7). Catalysed by holo-[acyl-carrier protein] synthase: dpj (Fi14EGH31_15350).
* alpha-D-Glucose <=> alpha-D-Glucose 6-phosphate. ATP + alpha-D-Glucose <=> ADP + alpha-D-Glucose 6-phosphate (R01786, EC 2.7.1.2). Catalysed by glucokinase: glcK.
* N-Acetylornithine <=> N-Acetyl-L-glutamate 5-semialdehyde. N-Acetylornithine + 2-Oxoglutarate <=> N-Acetyl-L-glutamate 5-semialdehyde + L-Glutamate (R02283, EC 2.6.1.11). Catalysed by acetylornithine/N-succinyldiaminopimelate aminotransferase: argD (Fi14EGH31_08900).
* Prunasin <=> Mandelonitrile. Prunasin + H2O <=> Mandelonitrile + D-Glucose (R02558, EC 3.2.1.21). Catalysed by beta-glucosidase: Fi14EGH31_21890.
* Prunasin <=> Amygdalin. Prunasin + D-Glucose <=> Amygdalin + H2O (R02985, EC 3.2.1.21). Catalysed by beta-glucosidase: Fi14EGH31_21890.
* 5-Phosphoribosylamine <=> 5'-Phosphoribosylglycinamide. ATP + 5-Phosphoribosylamine + Glycine <=> ADP + Orthophosphate + 5'-Phosphoribosylglycinamide (R04144, EC 6.3.4.13). Catalysed by phosphoribosylamine---glycine ligase: purD (Fi14EGH31_16190).
* 5'-Phosphoribosylglycinamide <=> 5'-Phosphoribosyl-N-formylglycinamide. 10-Formyltetrahydrofolate + 5'-Phosphoribosylglycinamide <=> Tetrahydrofolate + 5'-Phosphoribosyl-N-formylglycinamide (R04325, EC 2.1.2.2). Catalysed by phosphoribosylglycinamide formyltransferase 1: purN (Fi14EGH31_16210).
* 5'-Phosphoribosyl-N-formylglycinamide <=> 2-(Formamido)-N1-(5'-phosphoribosyl)acetamidine. ATP + 5'-Phosphoribosyl-N-formylglycinamide + L-Glutamine + H2O <=> ADP + Orthophosphate + 2-(Formamido)-N1-(5'-phosphoribosyl)acetamidine + L-Glutamate (R04463, EC 6.3.5.3). Catalysed by phosphoribosylformylglycinamidine synthase: purQ_purL (Fi14EGH31_16180).
* 2-(Formamido)-N1-(5'-phosphoribosyl)acetamidine <=> Aminoimidazole ribotide. ATP + 2-(Formamido)-N1-(5'-phosphoribosyl)acetamidine <=> ADP + Orthophosphate + Aminoimidazole ribotide (R04208, EC 6.3.3.1). Catalysed by phosphoribosylformylglycinamidine cyclo-ligase: purM (Fi14EGH31_16220).
* 5-Carboxyamino-1-(5-phospho-D-ribosyl)imidazole <=> 1-(5-Phospho-D-ribosyl)-5-amino-4-imidazolecarboxylate (R07405, EC 5.4.99.18). Catalysed by 5-(carboxyamino)imidazole ribonucleotide mutase: purE (Fi14EGH31_16240).
* 1-(5-Phospho-D-ribosyl)-5-amino-4-imidazolecarboxylate <=> 1-(5'-Phosphoribosyl)-5-amino-4-(N-succinocarboxamide)-imidazole. ATP + 1-(5-Phospho-D-ribosyl)-5-amino-4-imidazolecarboxylate + L-Aspartate <=> ADP + Orthophosphate + 1-(5'-Phosphoribosyl)-5-amino-4-(N-succinocarboxamide)-imidazole (R04591, EC 6.3.2.6). Catalysed by phosphoribosylaminoimidazole-succinocarboxamide synthase: purC (Fi14EGH31_16230).
* 1-(5'-Phosphoribosyl)-5-amino-4-(N-succinocarboxamide)-imidazole <=> 1-(5'-Phosphoribosyl)-5-amino-4-imidazolecarboxamide. 1-(5'-Phosphoribosyl)-5-amino-4-(N-succinocarboxamide)-imidazole <=> Fumarate + 1-(5'-Phosphoribosyl)-5-amino-4-imidazolecarboxamide (R04559, EC 4.3.2.2). Catalysed by adenylosuccinate lyase: Fi14EGH31_16170.
* 1-(5'-Phosphoribosyl)-5-amino-4-imidazolecarboxamide <=> 1-(5'-Phosphoribosyl)-5-formamido-4-imidazolecarboxamide. 10-Formyltetrahydrofolate + 1-(5'-Phosphoribosyl)-5-amino-4-imidazolecarboxamide <=> Tetrahydrofolate + 1-(5'-Phosphoribosyl)-5-formamido-4-imidazolecarboxamide (R04560, EC 2.1.2.3). Catalysed by phosphoribosylaminoimidazolecarboxamide formyltransferase / IMP cyclohydrolase: purH.
* Links Sinigrin and Sinigrin-6-phosphate. Sinigrin + Protein N(pi)-phospho-L-histidine <=> Sinigrin-6-phosphate + Protein histidine (R13791, EC 2.7.1.-). Catalysed by beta-glucoside PTS system EIICBA component: bglPA (Fi14EGH31_02850), bglF (Fi14EGH31_25760).
* UDP-glucose <=> D-Glucose 1-phosphate. UTP + D-Glucose 1-phosphate <=> Diphosphate + UDP-glucose (R00289, EC 2.7.7.9). Catalysed by UTP--glucose-1-phosphate uridylyltransferase: gtaB_1 (Fi14EGH31_05810), gtaB_2 (Fi14EGH31_22350).
* D-Fructose <=> D-Fructose 6-phosphate. ATP + D-Fructose <=> ADP + D-Fructose 6-phosphate (R00760, EC 2.7.1.4). Catalysed by fructokinase: gmuE (Fi14EGH31_23890).
* Sucrose <=> D-Fructose. Sucrose + H2O <=> D-Fructose + D-Glucose (R00801, EC 3.2.1.26). Catalysed by beta-fructofuranosidase: Fi14EGH31_00610.
* Sinigrin-6-phosphate + H2O <=> Allyl isothiocyanate + Sulfate + D-Glucose 6-phosphate (R13792, EC 3.2.1.86). Catalysed by 6-phospho-beta-glucosidase: bglA_1 (Fi14EGH31_00830), bglA_2 (Fi14EGH31_01640), Fi14EGH31_01660, bgla_1 (Fi14EGH31_02240), Fi14EGH31_03860, Fi14EGH31_03950, Fi14EGH31_05060, bglA_3 (Fi14EGH31_05130), bgla_2 (Fi14EGH31_09210), Fi14EGH31_09320, Fi14EGH31_10470, Fi14EGH31_10510, bglA_4 (Fi14EGH31_10910), Fi14EGH31_12240, bgla_3 (Fi14EGH31_16340), Fi14EGH31_16670, bglA_5 (Fi14EGH31_21530), bglH (Fi14EGH31_21600), bglA_6 (Fi14EGH31_23000), arb_1 (Fi14EGH31_25300), Fi14EGH31_27070, arb_2 (Fi14EGH31_27560), bglA_7 (Fi14EGH31_27800), Fi14EGH31_28280, Fi14EGH31_28430, bglA_8 (Fi14EGH31_28940), bglA_9 (Fi14EGH31_29190).

Other genes on the map:
* ppdK (Fi14EGH31_17020): pyruvate, phosphate dikinase [K01006; EC 2.7.9.1]
* Fi14EGH31_04560: hypothetical protein [K02439; EC 2.8.1.1]
* plsX (Fi14EGH31_16880): phosphate acyltransferase PlsX [K03621; EC 2.3.1.274]

Name of this pathway: Biosynthesis of secondary metabolites - Faecalibacillus intestinalis
KEGG pathway fit01110

Modules complete in this genome:
* Valine/isoleucine biosynthesis, pyruvate => valine / 2-oxobutanoate => isoleucine (M00019)
* Cysteine biosynthesis, serine => cysteine (M00021)
* Tryptophan biosynthesis, chorismate => tryptophan (M00023)
* Histidine biosynthesis, PRPP => histidine (M00026)
* Threonine biosynthesis, aspartate => homoserine => threonine (M00018)
* Leucine biosynthesis, 2-oxoisovalerate => 2-oxoisocaproate (M00432)
* dTDP-L-Rha biosynthesis, Glc-1P => dTDP-L-Rha (M00793)

Related pathways:
* Glycolysis / Gluconeogenesis; Citrate cycle (TCA cycle); Pentose phosphate pathway; Ascorbate and aldarate metabolism; Ubiquinone and other terpenoid-quinone biosynthesis; Arginine biosynthesis; Purine metabolism; Alanine, aspartate and glutamate metabolism; Glycine, serine and threonine metabolism; Monobactam biosynthesis; Cysteine and methionine metabolism; Valine, leucine and isoleucine degradation; Valine, leucine and isoleucine biosynthesis; Lysine biosynthesis; Carbapenem biosynthesis; Histidine metabolism; Phenylalanine, tyrosine and tryptophan biosynthesis; Novobiocin biosynthesis; Cyanoamino acid metabolism; Starch and sucrose metabolism; Streptomycin biosynthesis; Polyketide sugar unit biosynthesis; Acarbose and validamycin biosynthesis; Glycerophospholipid metabolism; Glyoxylate and dicarboxylate metabolism; Butanoate metabolism; Riboflavin metabolism; Pantothenate and CoA biosynthesis; Terpenoid backbone biosynthesis; Biosynthesis of various plant secondary metabolites
